Secondary bile acid biosynthesis in an organism or community that the file does not name
Subsystem of iAB965_mfa_version (AJBones/PhD-Models), a genome-scale metabolic model of an organism or community that the file does not name. It holds 6 reactions and 1 gene.

- H+ + H2O + Taurochenodeoxycholate → Chenodeoxycholate + Taurine in the cytoplasm. chenodeoxycholoyltaurine amidohydrolase, encoded by gp_Cbei___THREE____SIX____SEVEN____THREE__.
- Glycocholate + H2O → 3alpha,7alpha,12alpha-Trihydroxy-5beta-cholanate + Glycine + H+ in the cytoplasm. Glycocholate amidohydrolase, encoded by gp_Cbei___THREE____SIX____SEVEN____THREE__.
- Glycodeoxycholate + H2O → 3alpha,12alpha-Dihydroxy-5beta-cholanate + Glycine in the cytoplasm. Glycodeoxycholate amidohydrolase, encoded by gp_Cbei___THREE____SIX____SEVEN____THREE__.
- Glycochenodeoxycholate + H+ + H2O → Chenodeoxycholate + Glycine in the cytoplasm. Glycochenodeoxycholate amidohydrolase, encoded by gp_Cbei___THREE____SIX____SEVEN____THREE__.
- H2O + Taurocholate → 3alpha,7alpha,12alpha-Trihydroxy-5beta-cholanate + H+ + Taurine in the cytoplasm. Taurocholate amidohydrolase, encoded by gp_Cbei___THREE____SIX____SEVEN____THREE__.
- H2O + Taurodeoxycholate → 3alpha,12alpha-Dihydroxy-5beta-cholanate + Taurine in the cytoplasm. Taurodeoxycholate amidohydrolase, encoded by gp_Cbei___THREE____SIX____SEVEN____THREE__.